# Endocrine resistance - Canis lupus dingo (dingo)
KEGG pathway clud01522
Organism: Canis lupus dingo (dingo) (Eukaryotes > Animals > Mammals > Carnivora)
The steps and any description are KEGG's general ones. This genome's genes are matched to them by orthology.
Class: Human Diseases > Drug resistance: antineoplastic

[Interactions and regulation (reference wiring, genes placed by orthology)]
  Key: -> activation, -| inhibition, => induced expression, =| repressed expression, --- binding, -+- dissociation, ..> indirect effect, -/- lost interaction, ... state change.
  Endoxifen -| ESR1/ESR2
  Fulvestrant (JAN/USP/INN) -| ESR1/ESR2
  Estradiol-17beta -/- ESR1/ESR2
  ESR1/ESR2 --- NCOA3 group (NCOA3, MED1, CARM1, 112643516 [CARM1])
  Estradiol-17beta -> GPER1
  GPER1 -> GNAS/112674186 [GNAS]
  GNAS/112674186 [GNAS] -> SRC; ADCY1 group (ADCY1, ADCY2, ADCY3, ADCY4, ADCY5, ADCY6, ADCY7, ADCY8, ADCY9, 112670489 [ADCY1])
  SRC -> MMP2/MMP9
  MMP2/MMP9 -> HBEGF
  HBEGF -> HBEGF
  HBEGF -> 112661500 [EGFR]
  112661500 [EGFR] -> SHC1 group (SHC1, SHC2, SHC3, SHC4); PIK3CD group (PIK3CD, PIK3CB, PIK3CA, PIK3R3, PIK3R1, PIK3R2)
  SHC1 group -> GRB2
  GRB2 -> SOS2/SOS1
  SOS2/SOS1 -> HRAS/KRAS/NRAS
  HRAS/KRAS/NRAS -> ARAF/BRAF/RAF1
  ARAF/BRAF/RAF1 -> MAP2K1/MAP2K2 (phosphorylation)
  MAP2K1/MAP2K2 -> MAPK3/MAPK1/112669083 [ERK] (phosphorylation)
  MAPK3/MAPK1/112669083 [ERK] -> JUN; FOS (phosphorylation)
  PIK3CD group -> AKT2/AKT3/AKT1 (indirect effect)
  AKT2/AKT3/AKT1 -> MTOR (indirect effect)
  MTOR -> RPS6KB1/RPS6KB2
  RPS6KB1/RPS6KB2 -> NCOA3 group; ESR1/ESR2; FOS/JUN/SP1 (phosphorylation)
  NCOA3 group --- FOS/JUN/SP1
  ADCY1 group -> 3',5'-Cyclic AMP
  3',5'-Cyclic AMP -> PRKACB/PRKACA
  PRKACB/PRKACA -| ARAF/BRAF/RAF1 (phosphorylation)
  PRKACB/PRKACA -> ESR1/ESR2; NCOA3 group; FOS/JUN/SP1; RPS6KB1/RPS6KB2 (phosphorylation)
  ESR1/ESR2 --- NCOR1
  IGF1 -> IGF1R
  IGF1R -> SHC1 group; PIK3CD group
  GPER1 --- PTK2; SRC
  PTK2 --- SRC
  PTK2 -> PIK3CD group
  Tamoxifen (INN) -> GPER1
  ERBB2 -> SHC1 group; PIK3CD group
  NCOA3 group --- SRC
  SRC -> ESR1/ESR2; NCOA3 group; FOS/JUN/SP1 (phosphorylation)
  MAPK14 group (MAPK14, MAPK13, MAPK11, MAPK12) -> ESR1/ESR2; NCOA3 group; FOS/JUN/SP1 (phosphorylation)
  JAG1/JAG2 -> NOTCH1 group (NOTCH1, NOTCH2, NOTCH3, NOTCH4)
  BCL2 -| BAX; BAD; BIK
  MAPK10/MAPK9/MAPK8 -> ESR1/ESR2; NCOA3 group; FOS/JUN/SP1 (phosphorylation)
  MDM2 -| TP53
  TP53 -> CDKN2C; CDKN1A; CDKN1B
  CDKN1A -| CDK4/112654545 [CDK4]
  CDK4/112654545 [CDK4] -| RB1
  RB1 -| E2F1/E2F2/E2F3
  CDKN1B -| CDK4/112654545 [CDK4]
  CDKN2C -| CDK4/112654545 [CDK4]
  CCND1 -> CDK4/112654545 [CDK4]
  DLL3/DLL1/DLL4 -> NOTCH1 group

[Genes]
  PIK3CD (112646871): phosphatidylinositol 4,5-bisphosphate 3-kinase catalytic subunit delta isoform isoform X5 [K00922; EC 2.7.1.153]
  PIK3CB (112661215): phosphatidylinositol 4,5-bisphosphate 3-kinase catalytic subunit beta isoform [K00922; EC 2.7.1.153]
  PIK3CA (112662621): phosphatidylinositol 4,5-bisphosphate 3-kinase catalytic subunit alpha isoform [K00922; EC 2.7.1.153]
  MMP2 (112659990): 72 kDa type IV collagenase [K01398; EC 3.4.24.24]
  MMP9 (112674054): matrix metalloproteinase-9 [K01403; EC 3.4.24.35]
  112654545: LOW QUALITY PROTEIN: cyclin-dependent kinase 4-like [K02089; EC 2.7.11.22]
  CDK4 (112677962): cyclin-dependent kinase 4 [K02089; EC 2.7.11.22]
  BAD (112659359): bcl2-associated agonist of cell death [K02158]
  BAX (112645177): apoptosis regulator BAX [K02159]
  BCL2 (112644027): apoptosis regulator Bcl-2 isoform X2 [K02161]
  NOTCH1 (112677443): Notch 1 [K02599]
  PIK3R3 (112642563): phosphatidylinositol 3-kinase regulatory subunit gamma isoform X1 [K02649]
  PIK3R1 (112660199): phosphatidylinositol 3-kinase regulatory subunit alpha isoform X1 [K02649]
  PIK3R2 (112666735): phosphatidylinositol 3-kinase regulatory subunit beta [K02649]
  HRAS (112663536): GTPase HRas isoform X1 [K02833]
  SOS2 (112657995): son of sevenless homolog 2 isoform X1 [K03099]
  SOS1 (112664493): son of sevenless homolog 1 isoform X1 [K03099]
  GPER1 (112640171): G-protein coupled estrogen receptor 1 [K04246]
  PRKACB (112640987): cAMP-dependent protein kinase catalytic subunit beta isoform X1 [K04345; EC 2.7.11.11]
  PRKACA (112666620): cAMP-dependent protein kinase catalytic subunit alpha isoform X1 [K04345; EC 2.7.11.11]
  112661500: epidermal growth factor receptor isoform X1 [K04361; EC 2.7.10.1]
  GRB2 (112672798): growth factor receptor-bound protein 2 [K04364]
  BRAF (112650991): serine/threonine-protein kinase B-raf isoform X5 [K04365; EC 2.7.11.1]
  RAF1 (112661394): RAF proto-oncogene serine/threonine-protein kinase isoform X1 [K04366; EC 2.7.11.1]
  MAP2K1 (112675721): dual specificity mitogen-activated protein kinase kinase 1 [K04368; EC 2.7.12.2]
  MAP2K2 (112666294): dual specificity mitogen-activated protein kinase kinase 2 isoform X1 [K04369; EC 2.7.12.2]
  MAPK3 (112640050): mitogen-activated protein kinase 3 isoform X1 [K04371; EC 2.7.11.24]
  112669083: mitogen-activated protein kinase 3-like [K04371; EC 2.7.11.24]
  MAPK1 (112677029): mitogen-activated protein kinase 1 [K04371; EC 2.7.11.24]
  FOS (112657374): protein c-Fos [K04379]
  MAPK10 (112645941): mitogen-activated protein kinase 10 isoform X1 [K04440; EC 2.7.11.24]
  MAPK9 (112659577): mitogen-activated protein kinase 9 isoform X1 [K04440; EC 2.7.11.24]
  MAPK8 (112671968): mitogen-activated protein kinase 8 isoform X3 [K04440; EC 2.7.11.24]
  MAPK14 (112641479): mitogen-activated protein kinase 14 isoform X1 [K04441; EC 2.7.11.24]
  MAPK13 (112641481): mitogen-activated protein kinase 13 [K04441; EC 2.7.11.24]
  MAPK11 (112665560): mitogen-activated protein kinase 11 isoform X3 [K04441; EC 2.7.11.24]
  MAPK12 (112665622): mitogen-activated protein kinase 12 isoform X2 [K04441; EC 2.7.11.24]
  JUN (112647115): transcription factor Jun [K04448]
  TP53 (112647438): cellular tumor antigen p53 [K04451]
  AKT2 (112645463): RAC-beta serine/threonine-protein kinase isoform X1 [K04456; EC 2.7.11.1]
  AKT3 (112648737): RAC-gamma serine/threonine-protein kinase isoform X1 [K04456; EC 2.7.11.1]
  AKT1 (112658031): RAC-alpha serine/threonine-protein kinase [K04456; EC 2.7.11.1]
  CCND1 (112663184): G1/S-specific cyclin-D1 [K04503]
  GNAS (112674185): guanine nucleotide-binding protein G(s) subunit alpha isoforms XLas isoform X1 [K04632]
  112674186: neuroendocrine secretory protein 55 [K04632]
  NCOR1 (112647292): nuclear receptor corepressor 1 isoform X1 [K04650]
  SP1 (112667184): transcription factor Sp1 isoform X1 [K04684]
  RPS6KB1 (112655510): ribosomal protein S6 kinase beta-1 isoform X1 [K04688; EC 2.7.11.1]
  RPS6KB2 (112659290): ribosomal protein S6 kinase beta-2 isoform X1 [K04688; EC 2.7.11.1]
  ERBB2 (112655065): receptor tyrosine-protein kinase erbB-2 isoform X1 [K05083; EC 2.7.10.1]
  IGF1R (112653816): insulin-like growth factor 1 receptor isoform X1 [K05087; EC 2.7.10.1]
  IGF1 (112654388): insulin-like growth factor I isoform X2 [K05459]
  ABCB11 (112668051): ATP-binding cassette, subfamily B (MDR/TAP), member 11 [K05664]
  SRC (112673919): proto-oncogene tyrosine-protein kinase Src isoform X1 [K05704; EC 2.7.10.2]
  PTK2 (112662017): focal adhesion kinase 1 isoform X1 [K05725; EC 2.7.10.2]
  112643516: histone-arginine methyltransferase CARM1-like [K05931; EC 2.1.1.319]
  CARM1 (112666520): histone-arginine methyltransferase CARM1 isoform X1 [K05931; EC 2.1.1.319]
  DLL3 (112645478): delta [K06051]
  DLL1 (112658511): delta [K06051]
  DLL4 (112676099): delta [K06051]
  JAG1 (112673588): jagged-1 [K06052]
  SHC1 (112648956): SHC-transforming protein 1 isoform X1 [K06279]
  RB1 (112678896): retinoblastoma-associated protein isoform X2 [K06618]
  E2F3 (112657478): transcription factor E2F3 isoform X3 [K06620]
  CDKN2C (112642487): cyclin-dependent kinase 4 inhibitor C [K06622]
  CDKN1B (112665406): cyclin-dependent kinase inhibitor 1B [K06624]
  CDKN1A (112641497): cyclin-dependent kinase inhibitor 1 [K06625]
  MDM2 (112677878): E3 ubiquitin-protein ligase Mdm2 isoform X1 [K06643; EC 2.3.2.27]
  MTOR (112678102): serine/threonine-protein kinase mTOR [K07203; EC 2.7.11.1]
  KRAS (112665533): GTPase KRas isoform X1 [K07827]
  NRAS (112664166): GTPase NRas [K07828]
  ADCY1 (112650921): adenylate cyclase type 1 isoform X1 [K08041; EC 4.6.1.1]
  112670489: adenylate cyclase type 1 [K08041; EC 4.6.1.1]
  ADCY2 (112662652): adenylate cyclase type 2 [K08042; EC 4.6.1.1]
  ADCY3 (112664701): adenylate cyclase type 3 [K08043; EC 4.6.1.1]
  ADCY4 (112657036): adenylate cyclase type 4 isoform X5 [K08044; EC 4.6.1.1]
  ADCY5 (112677166): adenylate cyclase type 5 isoform X2 [K08045; EC 4.6.1.1]
  ADCY6 (112678267): adenylate cyclase type 6 isoform X2 [K08046; EC 4.6.1.1]
  ADCY7 (112660528): LOW QUALITY PROTEIN: adenylate cyclase type 7 [K08047; EC 4.6.1.1]
  ADCY8 (112662113): adenylate cyclase type 8 isoform X1 [K08048; EC 4.6.1.1]
  ADCY9 (112640443): adenylate cyclase type 9 isoform X1 [K08049; EC 4.6.1.1]
  HBEGF (112658975): proheparin-binding EGF-like growth factor isoform X1 [K08523]
  ESR1 (112644313): estrogen receptor isoform X2 [K08550]
  ESR2 (112657266): estrogen receptor beta [K08551]
  ARAF (112673245): serine/threonine-protein kinase A-Raf [K08845; EC 2.7.11.1]
  E2F2 (112660192): transcription factor E2F2 [K09389]
  NCOA3 (112674079): nuclear receptor coactivator 3 isoform X1 [K11256; EC 2.3.1.48]
  MED1 (112654968): mediator of RNA polymerase II transcription subunit 1 isoform X1 [K15144]
  SHC2 (112666141): SHC-transforming protein 2 isoform X3 [K17447]
  SHC3 (112644865): SHC-transforming protein 3 [K17448]
  SHC4 (112675960): SHC-transforming protein 4 isoform X1 [K17449]
  E2F1 (112673817): transcription factor E2F1 isoform X2 [K17454]
  BIK (112674817): Bcl-2-interacting killer [K18452]
  NOTCH2 (112664097): Notch 2 [K20994]
  NOTCH3 (112666656): Notch 3 [K20995]
  NOTCH4 (112641357): Notch 4 [K20996]
  JAG2 (112657342): jagged-2 [K21635]
